Arginine and proline metabolism in an organism or community that the file does not name
Subsystem of GintestinalisAssemblageBGS_B (maureencarey/paradigm), a genome-scale metabolic model of an organism or community that the file does not name. It holds 9 reactions and 9 genes.
The model file names no subsystems; reactions are grouped by the subsystem or pathway that their identifiers have in BiGG, VMH, KEGG or MetaCyc, so a group may be only a fragment of its pathway.

reaction | equation | compartment | EC | gene rule | PMID
MTAN: Methylthioadenosine nucleosidase | 5-Methylthioadenosine + H2O -> 5-Methylthio-D-ribose + Adenine | cytosol | 3.2.2.9, 3.2.2.16 | GSB_152529-t26_1-p1 or GSB_4059-t26_1-p1 | -
MTAP: 5  methylthioadenosine phosphorylase | 5-Methylthioadenosine + Phosphate -> 5-Methylthio-5-deoxy-D-ribose 1-phosphate + Adenine | cytosol | 2.4.2.28 | GSB_9779-t26_1-p1 | -
ORNDC: Ornithine Decarboxylase | H+ + Ornithine -> CO2 + Putrescine | cytosol | 4.1.1.17 | GSB_94582-t26_1-p1 | -
AMPTASEPG: Aminopeptidase (pro-gly) | H2O + L-Prolinylglycine -> Glycine + L-Proline | cytosol | - | GSB_15832-t26_1-p1 or GSB_8407-t26_1-p1 | -
OCBT: Ornithine carbamoyltransferase | Carbamoyl phosphate + Ornithine -> L-Citrulline + H+ + Phosphate | cytosol | 2.1.3.3 | GSB_10311-t26_1-p1 | -
ORNCD: Ornithine cyclodeaminase | Ornithine -> Ammonium + L-Proline | cytosol | 4.3.1.12 | GSB_2452-t26_1-p1 | -
HMR_4422: L-Ornithine Carboxy-Lyase (Putrescine-Forming) | H+ + Ornithine -> CO2 + Putrescine | extracellular space | - | - | -
EHGLAT: L erythro 4 Hydroxyglutamate2 oxoglutarate aminotransferase | 2-Oxoglutarate + L erythro 4 Hydroxyglutamate -> 4 Hydroxy 2 oxoglutarate + L-Glutamate | cytosol | 2.6.1.23 | GSB_91056-t26_1-p1 | -
UNK3: 2-keto-4-methylthiobutyrate transamination | 2-keto-4-methylthiobutyrate + L-Glutamate -> 2-Oxoglutarate + L-Methionine | cytosol | 2.6.1.57, 2.6.1.5 | GSB_91056-t26_1-p1 | -

Genes: GSB_152529-t26_1-p1, GSB_4059-t26_1-p1, GSB_91056-t26_1-p1, GSB_9779-t26_1-p1, GSB_94582-t26_1-p1, GSB_15832-t26_1-p1, GSB_8407-t26_1-p1, GSB_10311-t26_1-p1, GSB_2452-t26_1-p1